One subsystem of bg11-EX_photon_e478.046-treatment_0h_30Context_Model (extrevaro/e-merlin), a genome-scale metabolic model of an organism or community that the file does not name: 7 reactions and 18 genes.
The model file names no subsystems; reactions are grouped by the subsystem or pathway that their identifiers have in BiGG, VMH, KEGG or MetaCyc, so a group may be only a fragment of its pathway.

- NADPH + NAD+ => NADP+ + NADH in the cytosol. NAD transhydrogenase (EC 1.6.1.1, 1.6.1.2, 1.6.1.3), encoded by SGL_RS06815 and SGL_RS06840.
- H+ + NADH + Ubiquinone-8 => NAD+ + Ubiquinol-8 in the cytosol. NADH dehydrogenase (ubiquinone-8 ), encoded by SGL_RS02610 or SGL_RS08115 or SGL_RS08135 or SGL_RS17540.
- H+ [cytosol] + NADH [cytosol] + Plastoquinone [thylakoid lumen] => NAD+ [cytosol] + Plastoquinol [thylakoid lumen]. NADH dehydrogenase 2 (plastoquinone-8) (tilacoide), encoded by SGL_RS08115 or SGL_RS08135 or SGL_RS17540.
- H+ + NADPH + Oxidized thioredoxin => NADP+ + Reduced thioredoxin in the cytosol. Thioredoxin reductase (NADPH) (EC 1.6.4.5, 1.8.1.9), encoded by SGL_RS18325.
- ATP C10H12N5O13P3 + Diphosphate <=> ADP C10H12N5O10P2 + Inorganic triphosphate in the cytosol. Polyphosphate kinase, encoded by SGL_RS15845.
- 3 ADP C10H12N5O10P2 [cytosol] + 14 H+ [periplasm] + 3 Phosphate [cytosol] => 3 H2O [cytosol] + 3 ATP C10H12N5O13P3 [cytosol] + 11 H+ [cytosol]. ATP synthase (four protons for one ATP) (periplasm), encoded by SGL_RS02670 and SGL_RS02675 and SGL_RS02680 and SGL_RS02685 and SGL_RS02690 and SGL_RS02695 and SGL_RS02700 and SGL_RS02705 and SGL_RS09705 and SGL_RS09710.
- 3 ADP C10H12N5O10P2 [cytosol] + 14 H+ [thylakoid lumen] + 3 Phosphate [cytosol] => 3 H2O [cytosol] + 3 ATP C10H12N5O13P3 [cytosol] + 11 H+ [cytosol]. ATP synthetase(u), encoded by SGL_RS02670 and SGL_RS02675 and SGL_RS02680 and SGL_RS02685 and SGL_RS02690 and SGL_RS02695 and SGL_RS02700 and SGL_RS02705 and SGL_RS09705 and SGL_RS09710.

Subsystem: Oxidative Phosphorylation